# beta-Lactam resistance - Nocardioides sp. JQ2195
KEGG pathway noca01501
Organism: Nocardioides sp. JQ2195 (Prokaryotes > Bacteria > Actinomycetota > Nocardioides)
Projected from a reference pathway through KEGG orthologs, so not all of it need apply to this organism.
Only part of this genome's gene assignments is listed here.
Class: Human Diseases > Drug resistance: antimicrobial

Interactions and regulation (reference wiring, genes placed by orthology)
* Key: -> activation, -| inhibition, => induced expression, =| repressed expression, --- binding, -+- dissociation, ..> indirect effect, -/- lost interaction, ... state change.
* beta-Lactam antibiotics -| mrdA; ncot_06905 [ftsI]
* beta-Lactam antibiotics -> ncot_02250 [oppF] (indirect effect)
* beta-Lactam antibiotics -> ncot_10770 [blaR1]
* ncot_10770 [blaR1] -| ncot_10775 [blaI]

Genes
* ncot_10775: BlaI family transcriptional regulator, penicillinase repressor [K02171]
* ncot_10770: bla regulator protein blaR1 [K02172]
* ncot_06905: cell division protein FtsI (penicillin-binding protein 3) [K03587; EC 3.4.16.4]
* mrdA (ncot_05285): penicillin-binding protein 2 [K05515; EC 3.4.16.4]
* ncot_02250: oligopeptide transport system ATP-binding protein [K10823]
